One subsystem of UTI89 (PaulineGHG/aucomana), a genome-scale metabolic model of an organism or community that the file does not name: 5 reactions and 10 genes.

1. penicillin-binding protein 1A
   2 ditrans,octacis-undecaprenyldiphospho-N-acetyl-(N-acetylglucosaminyl)muramoyl-L-alanyl-γ-D-isoglutaminyl-N-(β-D-asparaginyl)-L-lysyl-D-alanyl-D-alanine → H+ + a peptidoglycan dimer (E. faeciums) + di-trans,octa-cis-undecaprenyl diphosphate  (cytosol)
   Genes: (UTI89_C0164) or (UTI89_C3644) or (UTI89_C0093) or (UTI89_C3894)

2. hypothetical protein
   2 a peptidoglycan dimer (E. faeciums) + H+ → a peptidoglycan tetramer with a D,D cross-link (Enterococcus faecium) + D-alanine  (cytosol)
   Genes: (UTI89_C0634) or (UTI89_C3615) or (UTI89_C0842) or (UTI89_C0634 and UTI89_C0842) or (UTI89_C2208)

3. phospho-N-acetylmuramoyl-pentapeptide- transferase
   UDP-N-acetyl-α-D-muramoyl-L-alanyl-γ-D-glutamyl-L-lysyl-D-alanyl-D-alanine + di-trans,octa-cis-undecaprenyl phosphate ⇌ undecaprenyl-diphospho-N-acetylmuramoyl-L-alanyl-γ-D-glutamyl-L-lysyl- D-alanyl-D-alanine + UMP  (cytosol)
   Genes: UTI89_C0096

4. UDP-N-acetylglucosamine--N-acetylmuramyl- (pentapeptide) pyrophosphoryl-undecaprenol N-acetylglucosamine transferase
   undecaprenyl-diphospho-N-acetylmuramoyl-L-alanyl-γ-D-glutamyl-L-lysyl- D-alanyl-D-alanine + UDP-N-acetyl-α-D-glucosamine → H+ + ditrans,octacis-undecaprenyldiphospho-N-acetyl-(N-acetyl-β-D-glucosaminyl)muramoyl-L-alanyl-γ-D-glutamyl-L-lysyl-D-alanyl-D-alanine + UDP  (cytosol)
   Genes: UTI89_C0099

5. penicillin-binding protein 1A
   a peptidoglycan with (L-alanyl-γ-D-glutamyl-L-lysyl-D-alanyl-D-alanine) pentapeptide + ditrans,octacis-undecaprenyldiphospho-N-acetyl-(N-acetyl-β-D-glucosaminyl)muramoyl-L-alanyl-γ-D-glutamyl-L-lysyl-D-alanyl-D-alanine → di-trans,octa-cis-undecaprenyl diphosphate + a peptidoglycan with (L-alanyl-γ-D-glutamyl-L-lysyl-D-alanyl-D-alanine) pentapeptide  (cytosol)
   Genes: (UTI89_C0164) or (UTI89_C0093) or (UTI89_C3644) or (UTI89_C3894)

Subsystem: peptidoglycan biosynthesis IV (Enterococcus faecium)